A KEGG organism pathway
Organism: Streptococcus gallolyticus subsp. gallolyticus ATCC BAA-2069 (Prokaryotes > Bacteria > Bacilli > Streptococcus)
Projected from a reference pathway through KEGG orthologs, so not all of it need apply to this organism.
Only part of this genome's gene assignments is listed here.

Genes
* dnaK (SGGBAA2069_c02750): molecular chaperone DnaK [K04043]
* SGGBAA2069_c01420: chaperonin groEL [K04077; EC 5.6.1.7]

This pathway is Integrated stress response (ISR) signaling pathway - Streptococcus gallolyticus subsp. gallolyticus ATCC BAA-2069.
KEGG pathway sgg04156
Class: Cellular Processes > Cell growth and death
